Pathway: Sulfur cycle - Liberibacter crescens
KEGG pathway lcc01320
Organism: Liberibacter crescens (Prokaryotes > Bacteria > Alphaproteobacteria > Liberibacter)
Projected from a reference pathway through KEGG orthologs, so not all of it need apply to this organism.
Class: Pathway map

[Reactions]
  Hydrogen sulfide => L-Cysteine. O-Acetyl-L-serine + Hydrogen sulfide <=> L-Cysteine + Acetate (R00897, EC 2.5.1.47). Catalysed by cysteine synthase: B488_05900.

[Modules complete in this genome]
  Cysteine biosynthesis, serine => cysteine (M00021)
